1263763.3 (emmamglass/PATHGENN): Drug metabolism - cytochrome P450
Organism: Mycoplasmoides pneumoniae M1139
3 reactions and 1 gene.
The model file names no subsystems; reactions are grouped by the subsystem or pathway that their identifiers have in BiGG, VMH, KEGG or MetaCyc, so a group may be only a fragment of its pathway.
Gene identifiers with a prefix, such as phb:HYN04_09505, appear to be sequence matches in KEGG and can belong to other species.

reaction | equation | compartment | EC | gene rule | PMID
rxn11834_c: 2-phenyl-1,3-propanediol monocarbamate:NAD+ oxidoreductase | 2-Phenyl-1,3-propanediol monocarbamate + NAD ⇌ 3-Carbamoyl-2-phenylpropionaldehyde + NADH + H+ | cytosol | 1.1.1.1 | phb:HYN04_09505 | -
rxn11838_c: 4-hydroxy-5-phenyltetrahydro-1,3-oxazin-2-one:NAD+ oxidoreductase | 4-Hydroxy-5-phenyltetrahydro-1,3-oxazin-2-one + NAD → 5-Phenyl-1,3-oxazinane-2,4-dione + NADH + H+ | cytosol | 1.1.1.1 | phb:HYN04_09505 | -
rxn11809_c: alcophosphamide:NAD+ oxidoreductase | Aldophosphamide + NADH + H+ ⇌ Alcophosphamide + NAD | cytosol | 1.1.1.1 | phb:HYN04_09505 | -